SRR9205876.asm1 (Gibbons-Lab/2021_microbiome_course_data): Transport, Inner Membrane
Organism: an organism or community that the file does not name
159 reactions and 48 genes.
The model file names no subsystems; reactions are grouped by the subsystem or pathway that their identifiers have in BiGG, VMH, KEGG or MetaCyc, so a group may be only a fragment of its pathway.

1. 1,2 diacylglycerol transport via flipping (periplasm to cytoplasm, n-C14:0)
   1,2-Diacyl-sn-glycerol (ditetradecanoyl, n-C14:0) [periplasm] -> 1,2-Diacyl-sn-glycerol (ditetradecanoyl, n-C14:0) [cytosol]

2. 1,2 diacylglycerol transport via flipping (periplasm to cytoplasm, n-C16:0)
   1,2-Diacyl-sn-glycerol (dihexadecanoyl, n-C16:0) [periplasm] -> 1,2-Diacyl-sn-glycerol (dihexadecanoyl, n-C16:0) [cytosol]

3. 1,2 diacylglycerol transport via flipping (periplasm to cytoplasm, n-C18:0)
   1,2-Diacyl-sn-glycerol (dioctadecanoyl, n-C18:0) [periplasm] -> 1,2-Diacyl-sn-glycerol (dioctadecanoyl, n-C18:0) [cytosol]

4. 1,2 diacylglycerol transport via flipping (periplasm to cytoplasm, n-C18:1)
   1,2-Diacyl-sn-glycerol (dioctadec-11-enoyl, n-C18:1) [periplasm] -> 1,2-Diacyl-sn-glycerol (dioctadec-11-enoyl, n-C18:1) [cytosol]

5. 1,4-alpha-D-glucan transport via ABC system (periplasm)
   1,4-alpha-D-glucan [periplasm] + ATP [cytosol] + H2O [cytosol] -> 1,4-alpha-D-glucan [cytosol] + ADP [cytosol] + H+ [cytosol] + Phosphate [cytosol]

6. 2-Acyl-sn-glycero-3-phosphatidate (n-C14:1) transporter via facilitated diffusion (periplasm)
   2-tetradec-7-enoyl-sn-glycerol 3-phosphate [periplasm] -> 2-tetradec-7-enoyl-sn-glycerol 3-phosphate [cytosol]

7. 2-Acyl-sn-glycero-3-phosphoethanolamine (n-C12:0) transporter via facilitated diffusion (periplasm)
   2-Acyl-sn-glycero-3-phosphoethanolamine (n-C12:0) [periplasm] -> 2-Acyl-sn-glycero-3-phosphoethanolamine (n-C12:0) [cytosol]

8. 2-Acyl-sn-glycero-3-phosphoethanolamine (n-C14:0) transporter via facilitated diffusion (periplasm)
   2-Acyl-sn-glycero-3-phosphoethanolamine (n-C14:0) [periplasm] -> 2-Acyl-sn-glycero-3-phosphoethanolamine (n-C14:0) [cytosol]

9. 2-Acyl-sn-glycero-3-phosphoethanolamine (n-C14:1) transporter via facilitated diffusion (periplasm)
   2-Acyl-sn-glycero-3-phosphoethanolamine (n-C14:1) [periplasm] -> 2-Acyl-sn-glycero-3-phosphoethanolamine (n-C14:1) [cytosol]

10. 2-Acyl-sn-glycero-3-phosphoethanolamine (n-C16:0) transporter via facilitated diffusion (periplasm)
   2-Acyl-sn-glycero-3-phosphoethanolamine (n-C16:0) [periplasm] -> 2-Acyl-sn-glycero-3-phosphoethanolamine (n-C16:0) [cytosol]
   Genes: k141_34_81

11. 2-Acyl-sn-glycero-3-phosphoethanolamine (n-C16:1) transporter via facilitated diffusion (periplasm)
   2-Acyl-sn-glycero-3-phosphoethanolamine (n-C16:1) [periplasm] -> 2-Acyl-sn-glycero-3-phosphoethanolamine (n-C16:1) [cytosol]
   Genes: k141_34_81

12. 2-Acyl-sn-glycero-3-phosphoethanolamine (n-C18:0) transporter via facilitated diffusion (periplasm)
   2-Acyl-sn-glycero-3-phosphoethanolamine (n-C18:0) [periplasm] -> 2-Acyl-sn-glycero-3-phosphoethanolamine (n-C18:0) [cytosol]
   Genes: k141_34_81

13. 2-Acyl-sn-glycero-3-phosphoethanolamine (n-C18:1) transporter via facilitated diffusion (periplasm)
   2-Acyl-sn-glycero-3-phosphoethanolamine (n-C18:1) [periplasm] -> 2-Acyl-sn-glycero-3-phosphoethanolamine (n-C18:1) [cytosol]
   Genes: k141_34_81

14. 2-Acyl-sn-glycero-3-phosphoglycerol (n-C12:0) transporter via facilitated diffusion (periplasm)
   2-Acyl-sn-glycero-3-phosphoglycerol (n-C12:0) [periplasm] -> 2-Acyl-sn-glycero-3-phosphoglycerol (n-C12:0) [cytosol]

15. 2-Acyl-sn-glycero-3-phosphoglycerol (n-C14:1) transporter via facilitated diffusion (periplasm)
   2-Acyl-sn-glycero-3-phosphoglycerol (n-C14:1) [periplasm] -> 2-Acyl-sn-glycero-3-phosphoglycerol (n-C14:1) [cytosol]

16. 2-Acyl-sn-glycero-3-phosphoglycerol (n-C16:0) transporter via facilitated diffusion (periplasm)
   2-Acyl-sn-glycero-3-phosphoglycerol (n-C16:0) [periplasm] -> 2-Acyl-sn-glycero-3-phosphoglycerol (n-C16:0) [cytosol]
   Genes: k141_34_81

17. 2-Acyl-sn-glycero-3-phosphoglycerol (n-C16:1) transporter via facilitated diffusion (periplasm)
   2-Acyl-sn-glycero-3-phosphoglycerol (n-C16:1) [periplasm] -> 2-Acyl-sn-glycero-3-phosphoglycerol (n-C16:1) [cytosol]
   Genes: k141_34_81

18. 2-Acyl-sn-glycero-3-phosphoglycerol (n-C18:0) transporter via facilitated diffusion (periplasm)
   2-Acyl-sn-glycero-3-phosphoglycerol (n-C18:0) [periplasm] -> 2-Acyl-sn-glycero-3-phosphoglycerol (n-C18:0) [cytosol]
   Genes: k141_34_81

19. 2-Acyl-sn-glycero-3-phosphoglycerol (n-C18:1) transporter via facilitated diffusion (periplasm)
   2-Acyl-sn-glycero-3-phosphoglycerol (n-C18:1) [periplasm] -> 2-Acyl-sn-glycero-3-phosphoglycerol (n-C18:1) [cytosol]
   Genes: k141_34_81

20. D Glycerate 2 phosphate phosphate antiporter periplasm
   D-Glycerate 2-phosphate [periplasm] + Phosphate [cytosol] -> D-Glycerate 2-phosphate [cytosol] + Phosphate [periplasm]
   Genes: k141_23_155

21. 3 Phospho D glycerate phosphate antiporter periplasm
   3-Phospho-D-glycerate [periplasm] + Phosphate [cytosol] -> 3-Phospho-D-glycerate [cytosol] + Phosphate [periplasm]
   Genes: k141_23_155

22. Adenosine transport in via proton symport (periplasm)
   Adenosine [periplasm] + H+ [periplasm] -> Adenosine [cytosol] + H+ [cytosol]
   Genes: k141_54_31

23. D-alanyl-D-alanine (DalaDala) transport via ABC system (periplasm)
   D-Alanyl-D-alanine [periplasm] + ATP [cytosol] + H2O [cytosol] -> ADP [cytosol] + D-Alanyl-D-alanine [cytosol] + H+ [cytosol] + Phosphate [cytosol]
   Genes: k141_47_492

24. L-alanine transport via ABC system (periplasm)
   L-Alanine [periplasm] + ATP [cytosol] + H2O [cytosol] -> ADP [cytosol] + L-Alanine [cytosol] + H+ [cytosol] + Phosphate [cytosol]
   Genes: k141_18_19 or (k141_18_19 and k141_53_179)

25. L-alanine transport in via sodium symport (periplasm)
   L-Alanine [periplasm] + Sodium [periplasm] -> L-Alanine [cytosol] + Sodium [cytosol]
   Genes: k141_47_233

26. Ampicilin transport  periplasm
   Ampicillin [periplasm] -> Ampicillin [cytosol]

27. L-aspartate transport via ABC system (periplasm), EC 3.6.3.21
   L-Aspartate [periplasm] + ATP [cytosol] + H2O [cytosol] -> ADP [cytosol] + L-Aspartate [cytosol] + H+ [cytosol] + Phosphate [cytosol]
   Genes: k141_37_34 or k141_47_545

28. L-aspartate uptake via facillitated diffusion
   L-Aspartate [periplasm] <-> L-Aspartate [cytosol]
   Genes: k141_23_219

29. Calcium transport via ABC system (periplasm), EC 3.6.3.8
   ATP [cytosol] + Calcium [periplasm] + H2O [cytosol] -> ADP [cytosol] + Calcium [cytosol] + H+ [cytosol] + Phosphate [cytosol]
   Genes: k141_27_214

30. Cadmium (Cd+2) transport out via proton antiport (periplasm)
   Cadmium [cytosol] + H+ [periplasm] + Potassium [periplasm] -> Cadmium [periplasm] + H+ [cytosol] + Potassium [cytosol]
   Genes: k141_40_241 or k141_47_71 or (k141_14_123 and k141_40_241) or (k141_14_123 and k141_47_71)

31. L-Cysteinylglycine (Cys-Gly) transport via ABC system (periplasm)
   ATP [cytosol] + Cys Gly [periplasm] + H2O [cytosol] -> ADP [cytosol] + Cys Gly [cytosol] + H+ [cytosol] + Phosphate [cytosol]
   Genes: k141_47_492

32. Choline transport via ABC system (periplasm)
   ATP [cytosol] + Choline [periplasm] + H2O [cytosol] -> ADP [cytosol] + Choline [cytosol] + H+ [cytosol] + Phosphate [cytosol]
   Genes: k141_34_162 or k141_37_34

33. Chloramphenicol transport via diffusion  periplasm to cytosol
   Chloramphenicol [periplasm] -> Chloramphenicol [cytosol]

34. CO2 transporter via diffusion (periplasm)
   CO2 [periplasm] <-> CO2 [cytosol]
   Genes: none (spontaneous)

35. Cobalt transport out via proton antiporter (periplasm)
   Co2+ [cytosol] + H+ [periplasm] + Potassium [periplasm] -> Co2+ [periplasm] + H+ [cytosol] + Potassium [cytosol]
   Genes: k141_40_241 or k141_47_71 or (k141_14_123 and k141_40_241) or (k141_14_123 and k141_47_71)

36. Copper transport via ABC system (periplasm), EC 3.6.3.4
   ATP [cytosol] + Copper [periplasm] + H2O [cytosol] -> ADP [cytosol] + Copper [cytosol] + H+ [cytosol] + Phosphate [cytosol]
   Genes: k141_47_93 or (k141_53_142 and k141_53_202)

37. Cytidine transport in via proton symport (periplasm)
   Cytidine [periplasm] + H+ [periplasm] -> Cytidine [cytosol] + H+ [cytosol]
   Genes: k141_54_31

38. Deoxyadenosine transport in via proton symport (periplasm)
   Deoxyadenosine [periplasm] + H+ [periplasm] -> Deoxyadenosine [cytosol] + H+ [cytosol]
   Genes: k141_54_31

39. D-alanine transport via ABC peptide transporter
   D-Alanine [periplasm] + ATP [cytosol] + H2O [cytosol] -> ADP [cytosol] + D-Alanine [cytosol] + H+ [cytosol] + Phosphate [cytosol]
   Genes: k141_18_19 and k141_23_147

40. Deoxycytidine transport in via proton symport (periplasm)
   Deoxycytidine [periplasm] + H+ [periplasm] -> Deoxycytidine [cytosol] + H+ [cytosol]
   Genes: k141_54_31

41. Deoxyguanosine transport in via proton symport (periplasm)
   Deoxyguanosine [periplasm] + H+ [periplasm] -> Deoxyguanosine [cytosol] + H+ [cytosol]
   Genes: k141_54_31

42. Deoxyinosine transport in via proton symport (periplasm)
   Deoxyinosine [periplasm] + H+ [periplasm] -> Deoxyinosine [cytosol] + H+ [cytosol]
   Genes: k141_54_31

43. Deoxyuridine transport in via proton symport (periplasm)
   Deoxyuridine [periplasm] + H+ [periplasm] -> Deoxyuridine [cytosol] + H+ [cytosol]
   Genes: k141_54_31

44. Fructose-6-phosphate transport via phosphate antiport (periplasm)
   D-Fructose 6-phosphate [periplasm] + 2 Phosphate [cytosol] -> D-Fructose 6-phosphate [cytosol] + 2 Phosphate [periplasm]
   Genes: k141_23_155

45. Fatty-acid--CoA ligase (pentanoate / valerate transport via vectoral Co-A coupling)
   ATP [cytosol] + CoA [cytosol] + H+ [periplasm] + Pentanoate [periplasm] -> AMP [cytosol] + H+ [cytosol] + Diphosphate [cytosol] + Pentanoyl-CoA [cytosol]
   Genes: k141_27_173 or k141_53_73

46. Formaldehyde transport via diffusion (periplasm)
   Formaldehyde [periplasm] <-> Formaldehyde [cytosol]
   Genes: none (spontaneous)

47. Iron (III) transport via ABC system (GTP) (periplasm)
   Iron (Fe3+) [periplasm] + GTP [cytosol] + H2O [cytosol] -> Iron (Fe3+) [cytosol] + GDP [cytosol] + H+ [cytosol] + Phosphate [cytosol]
   Genes: k141_37_44

48. Enterochelin transport2 via ABC system periplasm
   ATP [cytosol] + Enterochelin [cytosol] + H2O [cytosol] -> ADP [cytosol] + Enterochelin [periplasm] + H+ [cytosol] + Phosphate [cytosol]
   Genes: k141_23_72

49. Fumarate transport via diffusion in (periplasm)
   Fumarate [periplasm] <-> Fumarate [cytosol]
   Genes: k141_23_219

50. Glucose-6-phosphate transport via phosphate antiport (periplasm)
   D-Glucose 6-phosphate [periplasm] + 2 Phosphate [cytosol] -> D-Glucose 6-phosphate [cytosol] + 2 Phosphate [periplasm]
   Genes: k141_23_155

51. D-galactose transport in via proton symport (periplasm)
   D-Galactose [periplasm] + H+ [periplasm] -> D-Galactose [cytosol] + H+ [cytosol]
   Genes: k141_47_205

52. D-Glucosamine 6-phosphate transport via phosphate antiport (periplasm)
   D-Glucosamine 6-phosphate [periplasm] + 2 Phosphate [cytosol] -> D-Glucosamine 6-phosphate [cytosol] + 2 Phosphate [periplasm]
   Genes: k141_23_155

53. D-glucuronate transport via proton symport, reversible (periplasm)
   D-Glucuronate [periplasm] + H+ [periplasm] -> D-Glucuronate [cytosol] + H+ [cytosol]
   Genes: k141_34_63

54. D-glucose transport in via proton symport (periplasm)
   D-Glucose [periplasm] + H+ [periplasm] -> D-Glucose [cytosol] + H+ [cytosol]
   Genes: k141_47_205

55. L-glutamine transport via ABC system (periplasm), EC 3.6.3.21
   ATP [cytosol] + L-Glutamine [periplasm] + H2O [cytosol] -> ADP [cytosol] + L-Glutamine [cytosol] + H+ [cytosol] + Phosphate [cytosol]
   Genes: k141_37_34 or k141_47_545

56. L-glutamate transport via ABC system (periplasm), EC 3.6.3.21
   ATP [cytosol] + L-Glutamate [periplasm] + H2O [cytosol] -> ADP [cytosol] + L-Glutamate [cytosol] + H+ [cytosol] + Phosphate [cytosol]
   Genes: k141_37_34 or k141_47_545

57. Glycerol-3-phosphate : phosphate antiporter (periplasm)
   Glycerol 3-phosphate [periplasm] + Phosphate [cytosol] -> Glycerol 3-phosphate [cytosol] + Phosphate [periplasm]
   Genes: k141_23_155

58. Glycerol transport via channel (periplasm)
   Glycerol [cytosol] <-> Glycerol [periplasm]
   Genes: none (spontaneous)

59. Guanosine transport in via proton symport (periplasm)
   Guanosine [periplasm] + H+ [periplasm] -> Guanosine [cytosol] + H+ [cytosol]
   Genes: k141_54_31

60. Glutathione export via ABC system (cytoplasm to periplasm)
   ATP [cytosol] + Reduced glutathione [cytosol] + H2O [cytosol] -> ADP [cytosol] + Reduced glutathione [periplasm] + H+ [cytosol] + Phosphate [cytosol]
   Genes: k141_23_72

61. H2O transport via diffusion (periplasm)
   H2O [periplasm] <-> H2O [cytosol]
   Genes: none (spontaneous)

62. Hydrogen transport diffusion (periplasm)
   Hydrogen [periplasm] <-> Hydrogen [cytosol]
   Genes: none (spontaneous)

63. Mercury  Hg2  transport via diffusion  periplasm to cytoplasm
   Mercury charged 2 [periplasm] -> Mercury charged 2 [cytosol]

64. H+/K+ gastric/non-gastric P-ATPase and ABC ATPase (periplasm), EC 3.6.3.10, 3.6.3.12
   ATP [cytosol] + H2O [cytosol] + Potassium [periplasm] -> ADP [cytosol] + H+ [periplasm] + Potassium [cytosol] + Phosphate [cytosol]
   Genes: k141_47_197 and k141_47_198 and k141_47_199

65. L-isoleucine transport via ABC system (periplasm)
   ATP [cytosol] + H2O [cytosol] + L-Isoleucine [periplasm] -> ADP [cytosol] + H+ [cytosol] + L-Isoleucine [cytosol] + Phosphate [cytosol]
   Genes: k141_18_19 or k141_47_545 or k141_53_179 or (k141_18_19 and k141_23_147) or (k141_18_19 and k141_53_179)

66. Indole transport via proton symport, irreversible (periplasm)
   H+ [periplasm] + Indole [periplasm] -> H+ [cytosol] + Indole [cytosol]
   Genes: k141_37_47 or k141_53_119 or (k141_37_47 and k141_47_71) or (k141_47_71 and k141_53_119)

67. Inosine transport in via proton symport (periplasm)
   H+ [periplasm] + Inosine [periplasm] -> H+ [cytosol] + Inosine [cytosol]
   Genes: k141_54_31

68. Lactose transport via proton aniport (periplasm)
   H+ [periplasm] + Lactose [cytosol] -> H+ [cytosol] + Lactose [periplasm]
   Genes: k141_47_537

69. L-leucine transport via ABC system (periplasm)
   ATP [cytosol] + H2O [cytosol] + L-Leucine [periplasm] -> ADP [cytosol] + H+ [cytosol] + L-Leucine [cytosol] + Phosphate [cytosol]
   Genes: k141_18_19 or k141_47_545 or k141_53_179 or (k141_18_19 and k141_23_147) or (k141_18_19 and k141_53_179)

70. L-lysine transport via ABC system (periplasm), EC 3.6.3.21
   ATP [cytosol] + H2O [cytosol] + L-Lysine [periplasm] -> ADP [cytosol] + H+ [cytosol] + L-Lysine [cytosol] + Phosphate [cytosol]
   Genes: k141_47_545

71. L-Lyxose transport via proton symport (periplasm)
   H+ [periplasm] + L-Lyxose [periplasm] -> H+ [cytosol] + L-Lyxose [cytosol]
   Genes: k141_34_26

72. Mannose-6-phosphate transport via phosphate antiport (periplasm)
   D-Mannose 6-phosphate [periplasm] + 2 Phosphate [cytosol] -> D-Mannose 6-phosphate [cytosol] + 2 Phosphate [periplasm]
   Genes: k141_23_155

73. Methanol reversible transport via diffusion (periplasm)
   Methanol [periplasm] <-> Methanol [cytosol]
   Genes: none (spontaneous)

74. L-methionine transport via ABC system (periplasm)
   ATP [cytosol] + H2O [cytosol] + L-Methionine [periplasm] -> ADP [cytosol] + H+ [cytosol] + L-Methionine [cytosol] + Phosphate [cytosol]
   Genes: k141_34_231 or k141_40_202 or k141_47_545

75. Magnesium transport in via proton symport (periplasm)
   H+ [periplasm] + Magnesium [periplasm] -> H+ [cytosol] + Magnesium [cytosol]
   Genes: k141_34_205

76. Manganese (Mn+2) transport in via proton symport (periplasm)
   H+ [periplasm] + Manganese [periplasm] -> H+ [cytosol] + Manganese [cytosol]
   Genes: k141_33_31 or k141_53_202

77. Passive diffusion
   M-Xylene [periplasm] <-> M-Xylene [cytosol]

78. Ammonia transport out via proton antiport
   H+ [periplasm] + Ammonium [cytosol] -> H+ [cytosol] + Ammonium [periplasm]
   Genes: k141_48_14

79. Nickel transport out via antiport (periplasm)
   H+ [periplasm] + Potassium [periplasm] + Nickel [cytosol] -> H+ [cytosol] + Potassium [cytosol] + Nickel [periplasm]
   Genes: k141_40_241 or k141_47_71 or (k141_14_123 and k141_40_241) or (k141_14_123 and k141_47_71)

80. Phosphatidate transport via ABC system (n-C12:0, periplasm)
   ATP [cytosol] + H2O [cytosol] + 1,2-didodecanoyl-sn-glycerol 3-phosphate [cytosol] -> ADP [cytosol] + H+ [cytosol] + 1,2-didodecanoyl-sn-glycerol 3-phosphate [periplasm] + Phosphate [cytosol]
   Genes: k141_23_72

81. Phosphatidate transport via ABC system (n-C14:0, periplasm)
   ATP [cytosol] + H2O [cytosol] + 1,2-ditetradecanoyl-sn-glycerol 3-phosphate [cytosol] -> ADP [cytosol] + H+ [cytosol] + 1,2-ditetradecanoyl-sn-glycerol 3-phosphate [periplasm] + Phosphate [cytosol]
   Genes: k141_23_72

82. Phosphatidate transport via ABC system (n-C14:1, periplasm)
   ATP [cytosol] + H2O [cytosol] + 1,2-ditetradec-7-enoyl-sn-glycerol 3-phosphate [cytosol] -> ADP [cytosol] + H+ [cytosol] + 1,2-ditetradec-7-enoyl-sn-glycerol 3-phosphate [periplasm] + Phosphate [cytosol]
   Genes: k141_23_72

83. Phosphatidate transport via ABC system (n-C16:0, periplasm)
   ATP [cytosol] + H2O [cytosol] + 1,2-dihexadecanoyl-sn-glycerol 3-phosphate [cytosol] -> ADP [cytosol] + H+ [cytosol] + 1,2-dihexadecanoyl-sn-glycerol 3-phosphate [periplasm] + Phosphate [cytosol]
   Genes: k141_23_72

84. Phosphatidate transport via ABC system (n-C16:1, periplasm)
   ATP [cytosol] + H2O [cytosol] + 1,2-dihexadec-9-enoyl-sn-glycerol 3-phosphate [cytosol] -> ADP [cytosol] + H+ [cytosol] + 1,2-dihexadec-9-enoyl-sn-glycerol 3-phosphate [periplasm] + Phosphate [cytosol]
   Genes: k141_23_72

85. Phosphatidate transport via ABC system (n-C18:0, periplasm)
   ATP [cytosol] + H2O [cytosol] + 1,2-dioctadecanoyl-sn-glycerol 3-phosphate [cytosol] -> ADP [cytosol] + H+ [cytosol] + 1,2-dioctadecanoyl-sn-glycerol 3-phosphate [periplasm] + Phosphate [cytosol]
   Genes: k141_23_72

86. Phosphatidate transport via ABC system (n-C18:1, periplasm)
   ATP [cytosol] + H2O [cytosol] + 1,2-dioctadec-11-enoyl-sn-glycerol 3-phosphate [cytosol] -> ADP [cytosol] + H+ [cytosol] + 1,2-dioctadec-11-enoyl-sn-glycerol 3-phosphate [periplasm] + Phosphate [cytosol]
   Genes: k141_23_72

87. Phosphatidylethanolamine transport via ABC system (n-C12:0, periplasm)
   ATP [cytosol] + H2O [cytosol] + Phosphatidylethanolamine (didodecanoyl, n-C12:0) [cytosol] -> ADP [cytosol] + H+ [cytosol] + Phosphatidylethanolamine (didodecanoyl, n-C12:0) [periplasm] + Phosphate [cytosol]
   Genes: k141_23_72

88. Phosphatidylethanolamine transport via ABC system (n-C14:0, periplasm)
   ATP [cytosol] + H2O [cytosol] + Phosphatidylethanolamine (ditetradecanoyl, n-C14:0) [cytosol] -> ADP [cytosol] + H+ [cytosol] + Phosphatidylethanolamine (ditetradecanoyl, n-C14:0) [periplasm] + Phosphate [cytosol]
   Genes: k141_23_72

89. Phosphatidylethanolamine transport via ABC system (n-C14:1, periplasm)
   ATP [cytosol] + H2O [cytosol] + Phosphatidylethanolamine (ditetradec-7-enoyl, n-C14:1) [cytosol] -> ADP [cytosol] + H+ [cytosol] + Phosphatidylethanolamine (ditetradec-7-enoyl, n-C14:1) [periplasm] + Phosphate [cytosol]
   Genes: k141_23_72

90. Phosphatidylethanolamine transport via ABC system (n-C16:0, periplasm)
   ATP [cytosol] + H2O [cytosol] + Phosphatidylethanolamine (dihexadecanoyl, n-C16:0) [cytosol] -> ADP [cytosol] + H+ [cytosol] + Phosphatidylethanolamine (dihexadecanoyl, n-C16:0) [periplasm] + Phosphate [cytosol]
   Genes: k141_23_72

91. Phosphatidylethanolamine transport via ABC system (n-C16:1, periplasm)
   ATP [cytosol] + H2O [cytosol] + Phosphatidylethanolamine (dihexadec-9enoyl, n-C16:1) [cytosol] -> ADP [cytosol] + H+ [cytosol] + Phosphatidylethanolamine (dihexadec-9enoyl, n-C16:1) [periplasm] + Phosphate [cytosol]
   Genes: k141_23_72

92. Phosphatidylethanolamine transport via ABC system (n-C18:0, periplasm)
   ATP [cytosol] + H2O [cytosol] + Phosphatidylethanolamine (dioctadecanoyl, n-C18:0) [cytosol] -> ADP [cytosol] + H+ [cytosol] + Phosphatidylethanolamine (dioctadecanoyl, n-C18:0) [periplasm] + Phosphate [cytosol]
   Genes: k141_23_72

93. Phosphatidylethanolamine transport via ABC system (n-C18:1, periplasm)
   ATP [cytosol] + H2O [cytosol] + Phosphatidylethanolamine (dioctadec-11-enoyl, n-C18:1) [cytosol] -> ADP [cytosol] + H+ [cytosol] + Phosphatidylethanolamine (dioctadec-11-enoyl, n-C18:1) [periplasm] + Phosphate [cytosol]
   Genes: k141_23_72

94. Phosphoenolpyruvate phosphate antiporter periplasm
   Phosphoenolpyruvate [periplasm] + Phosphate [cytosol] -> Phosphoenolpyruvate [cytosol] + Phosphate [periplasm]
   Genes: k141_23_155

95. N-Acetyl-D-glucosamine transport via PEP:Pyr PTS  (periplasm)
   N-Acetyl-D-glucosamine [periplasm] + Phosphoenolpyruvate [cytosol] -> N-Acetyl-D-glucosamine 6-phosphate [cytosol] + Pyruvate [cytosol]
   Genes: k141_37_61 or (k141_37_61 and k141_37_62)

96. N-acetylmuramate transport via PEP:Pyr PTS (periplasm)
   N-Acetylmuramate [periplasm] + Phosphoenolpyruvate [cytosol] -> N-acetylmuramate 6-phosphate [cytosol] + Pyruvate [cytosol]
   Genes: k141_37_61 and k141_37_62

97. Cellobiose transport via PEPPyr PTS
   Cellobiose [extracellular space] + Phosphoenolpyruvate [cytosol] -> 6-Phospho-beta-D-glucosyl-(1,4)-D-glucose [cytosol] + Pyruvate [cytosol]
   Genes: k141_37_62 or (k141_37_61 and k141_37_62)

98. Fructose transport via PEP:Pyr PTS (f6p generating) (periplasm)
   D-Fructose [periplasm] + Phosphoenolpyruvate [cytosol] -> D-Fructose 6-phosphate [cytosol] + Pyruvate [cytosol]
   Genes: k141_37_61 or (k141_37_61 and k141_37_62)

99. D-fructose transport via PEP:Pyr PTS (periplasm)
   D-Fructose [periplasm] + Phosphoenolpyruvate [cytosol] -> D-Fructose 1-phosphate [cytosol] + Pyruvate [cytosol]
   Genes: k141_37_62 or (k141_37_60 and k141_37_61) or (k141_37_60 and k141_37_61 and k141_37_62)

100. D-glucose transport via PEP:Pyr PTS (periplasm)
   D-Glucose [periplasm] + Phosphoenolpyruvate [cytosol] -> D-Glucose 6-phosphate [cytosol] + Pyruvate [cytosol]
   Genes: k141_37_61 or (k141_37_61 and k141_37_62)

101. Mannitol transport via PEP:Pyr PTS (periplasm)
   D-Mannitol [periplasm] + Phosphoenolpyruvate [cytosol] -> D-Mannitol 1-phosphate [cytosol] + Pyruvate [cytosol]
   Genes: (k141_37_60 and k141_37_61) or (k141_37_61 and k141_37_62) or (k141_37_60 and k141_37_61 and k141_37_62)

102. Phosphatidylglycerol transport via ABC system (n-C12:0, periplasm)
   ATP [cytosol] + H2O [cytosol] + Phosphatidylglycerol (didodecanoyl, n-C12:0) [cytosol] -> ADP [cytosol] + H+ [cytosol] + Phosphatidylglycerol (didodecanoyl, n-C12:0) [periplasm] + Phosphate [cytosol]
   Genes: k141_23_72

103. Phosphatidylglycerol transport via ABC system (n-C14:0, periplasm)
   ATP [cytosol] + H2O [cytosol] + Phosphatidylglycerol (ditetradecanoyl, n-C14:0) [cytosol] -> ADP [cytosol] + H+ [cytosol] + Phosphatidylglycerol (ditetradecanoyl, n-C14:0) [periplasm] + Phosphate [cytosol]
   Genes: k141_23_72

104. Phosphatidylglycerol transport via ABC system (n-C14:1, periplasm)
   ATP [cytosol] + H2O [cytosol] + Phosphatidylglycerol (ditetradec-7-enoyl, n-C14:1) [cytosol] -> ADP [cytosol] + H+ [cytosol] + Phosphatidylglycerol (ditetradec-7-enoyl, n-C14:1) [periplasm] + Phosphate [cytosol]
   Genes: k141_23_72

105. Phosphatidylglycerol transport via ABC system (n-C16:0, periplasm)
   ATP [cytosol] + H2O [cytosol] + Phosphatidylglycerol (dihexadecanoyl, n-C16:0) [cytosol] -> ADP [cytosol] + H+ [cytosol] + Phosphatidylglycerol (dihexadecanoyl, n-C16:0) [periplasm] + Phosphate [cytosol]
   Genes: k141_23_72

106. Phosphatidylglycerol transport via ABC system (n-C16:1, periplasm)
   ATP [cytosol] + H2O [cytosol] + Phosphatidylglycerol (dihexadec-9-enoyl, n-C16:1) [cytosol] -> ADP [cytosol] + H+ [cytosol] + Phosphatidylglycerol (dihexadec-9-enoyl, n-C16:1) [periplasm] + Phosphate [cytosol]
   Genes: k141_23_72

107. Phosphatidylglycerol transport via ABC system (n-C18:0, periplasm)
   ATP [cytosol] + H2O [cytosol] + Phosphatidylglycerol (dioctadecanoyl, n-C18:0) [cytosol] -> ADP [cytosol] + H+ [cytosol] + Phosphatidylglycerol (dioctadecanoyl, n-C18:0) [periplasm] + Phosphate [cytosol]
   Genes: k141_23_72

108. Phosphatidylglycerol transport via ABC system (n-C18:1, periplasm)
   ATP [cytosol] + H2O [cytosol] + Phosphatidylglycerol (dioctadec-11-enoyl, n-C18:1) [cytosol] -> ADP [cytosol] + H+ [cytosol] + Phosphatidylglycerol (dioctadec-11-enoyl, n-C18:1) [periplasm] + Phosphate [cytosol]
   Genes: k141_23_72

109. Phosphatidylglycerophosphate transport via ABC system (n-C12:0, periplasm)
   ATP [cytosol] + H2O [cytosol] + Phosphatidylglycerophosphate (didodecanoyl, n-C12:0) [cytosol] -> ADP [cytosol] + H+ [cytosol] + Phosphatidylglycerophosphate (didodecanoyl, n-C12:0) [periplasm] + Phosphate [cytosol]
   Genes: k141_23_72

110. Phosphatidylglycerophosphate transport via ABC system (n-C14:0, periplasm)
   ATP [cytosol] + H2O [cytosol] + Phosphatidylglycerophosphate (ditetradecanoyl, n-C14:0) [cytosol] -> ADP [cytosol] + H+ [cytosol] + Phosphatidylglycerophosphate (ditetradecanoyl, n-C14:0) [periplasm] + Phosphate [cytosol]
   Genes: k141_23_72

111. Phosphatidylglycerophosphate transport via ABC system (n-C14:1, periplasm)
   ATP [cytosol] + H2O [cytosol] + Phosphatidylglycerophosphate (ditetradec-7-enoyl, n-C14:1) [cytosol] -> ADP [cytosol] + H+ [cytosol] + Phosphatidylglycerophosphate (ditetradec-7-enoyl, n-C14:1) [periplasm] + Phosphate [cytosol]
   Genes: k141_23_72

112. Phosphatidylglycerophosphate transport via ABC system (n-C16:0, periplasm)
   ATP [cytosol] + H2O [cytosol] + Phosphatidylglycerophosphate (dihexadecanoyl, n-C16:0) [cytosol] -> ADP [cytosol] + H+ [cytosol] + Phosphatidylglycerophosphate (dihexadecanoyl, n-C16:0) [periplasm] + Phosphate [cytosol]
   Genes: k141_23_72

113. Phosphatidylglycerophosphate transport via ABC system (n-C16:1, periplasm)
   ATP [cytosol] + H2O [cytosol] + Phosphatidylglycerophosphate (dihexadec-9-enoyl, n-C16:1) [cytosol] -> ADP [cytosol] + H+ [cytosol] + Phosphatidylglycerophosphate (dihexadec-9-enoyl, n-C16:1) [periplasm] + Phosphate [cytosol]
   Genes: k141_23_72

114. Phosphatidylglycerophosphate transport via ABC system (n-C18:0, periplasm)
   ATP [cytosol] + H2O [cytosol] + Phosphatidylglycerophosphate (dioctadecanoyl, n-C18:0) [cytosol] -> ADP [cytosol] + H+ [cytosol] + Phosphatidylglycerophosphate (dioctadecanoyl, n-C18:0) [periplasm] + Phosphate [cytosol]
   Genes: k141_23_72

115. Phosphatidylglycerophosphate transport via ABC system (n-C18:1, periplasm)
   ATP [cytosol] + H2O [cytosol] + Phosphatidylglycerophosphate (dioctadec-11-enoyl, n-C18:1) [cytosol] -> ADP [cytosol] + H+ [cytosol] + Phosphatidylglycerophosphate (dioctadec-11-enoyl, n-C18:1) [periplasm] + Phosphate [cytosol]
   Genes: k141_23_72

116. Protoheme transport via ABC system  periplasm to cytosol
   ATP [cytosol] + H2O [cytosol] + Protoheme [periplasm] -> ADP [cytosol] + H+ [cytosol] + Protoheme [cytosol] + Phosphate [cytosol]
   Genes: k141_47_355

117. Phosphate transport in via three Na+ symporter (periplasm)
   3 Sodium [periplasm] + Phosphate [periplasm] -> 3 Sodium [cytosol] + Phosphate [cytosol]

118. Inorganic diphosphatase (one proton translocation) (periplasm), EC 3.6.1.1
   H2O [cytosol] + Diphosphate [cytosol] -> H+ [periplasm] + 2 Phosphate [cytosol]
   Genes: k141_40_46

119. L-Prolinylglycine (Pro-Gly) transport via ABC system (periplasm)
   ATP [cytosol] + H2O [cytosol] + L-Prolinylglycine [periplasm] -> ADP [cytosol] + H+ [cytosol] + Phosphate [cytosol] + L-Prolinylglycine [cytosol]
   Genes: k141_47_492

120. Putrescine transport via ABC system (periplasm), EC 3.6.3.31
   ATP [cytosol] + H2O [cytosol] + Putrescine [periplasm] -> ADP [cytosol] + H+ [cytosol] + Phosphate [cytosol] + Putrescine [cytosol]
   Genes: k141_23_151 or k141_37_34

121. P methyltoluene passive diffusion
   P-methyltoluene [periplasm] -> P-methyltoluene [cytosol]

122. R 3 Hydroxy acid transport diffusion C50   periplasm
   3 Hydroxypentanoic acid [periplasm] <-> 3 Hydroxypentanoic acid [cytosol]

123. L-rhamnose transport via proton symport (periplasm)
   H+ [periplasm] + L-Rhamnose [periplasm] -> H+ [cytosol] + L-Rhamnose [cytosol]
   Genes: k141_34_26

124. Salmochelin S4 transport via ABC system periplasm
   ATP [cytosol] + H2O [cytosol] + Salmochelin-S4 [cytosol] -> ADP [cytosol] + H+ [cytosol] + Phosphate [cytosol] + Salmochelin-S4 [periplasm]
   Genes: k141_23_72

125. Sulfite transport via ABC system (periplasm)
   ATP [cytosol] + H2O [cytosol] + Sulfite [periplasm] -> ADP [cytosol] + H+ [cytosol] + Phosphate [cytosol] + Sulfite [cytosol]
   Genes: k141_40_202 or k141_47_492

126. Spermidine transport via ABC system (periplasm), EC 3.6.3.31
   ATP [cytosol] + H2O [cytosol] + Spermidine [periplasm] -> ADP [cytosol] + H+ [cytosol] + Phosphate [cytosol] + Spermidine [cytosol]
   Genes: k141_37_34

127. Succinate transport via diffusion in (periplasm)
   Succinate [periplasm] <-> Succinate [cytosol]
   Genes: k141_23_219

128. Thymidine transport in via proton symport (periplasm)
   H+ [periplasm] + Thymidine [periplasm] -> H+ [cytosol] + Thymidine [cytosol]
   Genes: k141_54_31

129. L-threonine transport via ABC system (periplasm)
   ATP [cytosol] + H2O [cytosol] + L-Threonine [periplasm] -> ADP [cytosol] + H+ [cytosol] + Phosphate [cytosol] + L-Threonine [cytosol]
   Genes: k141_18_19 or k141_53_179 or (k141_18_19 and k141_53_179)

130. Trinitrotoluene transport via diffusion  periplasm to cytosol  irreversible
   2 4 6 Trinitrotoluene [periplasm] -> 2 4 6 Trinitrotoluene [cytosol]

131. Toluene transport via diffusion
   Toluene [periplasm] -> Toluene [cytosol]

132. Tetracycline transport
   H+ [periplasm] + Tetracycline [periplasm] -> H+ [cytosol] + Tetracycline [cytosol]

133. Urea transport via facilitate diffusion (periplasm)
   Urea [periplasm] <-> Urea [cytosol]

134. Uridine transport in via proton symport (periplasm)
   H+ [periplasm] + Uridine [periplasm] -> H+ [cytosol] + Uridine [cytosol]
   Genes: k141_54_31

135. L-valine transport via ABC system (periplasm)
   ATP [cytosol] + H2O [cytosol] + L-Valine [periplasm] -> ADP [cytosol] + H+ [cytosol] + Phosphate [cytosol] + L-Valine [cytosol]
   Genes: k141_18_19 or k141_47_545 or k141_53_179 or (k141_18_19 and k141_23_147) or (k141_18_19 and k141_53_179)

136. Xanthosine transport via proton symport (periplasm)
   H+ [periplasm] + Xanthosine [periplasm] -> H+ [cytosol] + Xanthosine [cytosol]
   Genes: k141_54_31

137. D-xylose transport in via proton symport (periplasm)
   H+ [periplasm] + D-Xylose [periplasm] -> H+ [cytosol] + D-Xylose [cytosol]
   Genes: k141_47_205

138. Zinc transport out via antiport (periplasm)
   H+ [periplasm] + Potassium [periplasm] + Zinc [cytosol] -> H+ [cytosol] + Potassium [cytosol] + Zinc [periplasm]
   Genes: k141_40_241 or k141_47_71 or (k141_14_123 and k141_40_241) or (k141_14_123 and k141_47_71)

139. L-arabinose transport via ABC system (periplasm), EC 3.6.3.17
   L-Arabinose [periplasm] + ATP [cytosol] + H2O [cytosol] -> ADP [cytosol] + L-Arabinose [cytosol] + H+ [cytosol] + Phosphate [cytosol]
   Genes: k141_23_147

140. L-arabinose transport via proton antiport (periplasm)
   L-Arabinose [cytosol] + H+ [periplasm] -> L-Arabinose [periplasm] + H+ [cytosol]
   Genes: k141_47_537

141. L-arabinose transport via proton symport (periplasm)
   L-Arabinose [periplasm] + H+ [periplasm] -> L-Arabinose [cytosol] + H+ [cytosol]
   Genes: k141_47_205 or k141_48_19

142. Chromate transport via ABC system (periplasm)
   ATP [cytosol] + Chromate [periplasm] + H2O [cytosol] -> ADP [cytosol] + Chromate [cytosol] + H+ [cytosol] + Phosphate [cytosol]
   Genes: k141_40_202 or k141_47_492

143. Chromate transport out via proton antiport (cytoplasm to periplasm)
   Chromate [cytosol] + H+ [periplasm] -> Chromate [periplasm] + H+ [cytosol]
   Genes: k141_4_12 and k141_4_13

144. L-cysteine export via ABC system (cytoplasm to periplasm), EC 3.6.3.21
   ATP [cytosol] + L-Cysteine [cytosol] + H2O [cytosol] -> ADP [cytosol] + L-Cysteine [periplasm] + H+ [cytosol] + Phosphate [cytosol]
   Genes: k141_23_72

145. L-cysteine uptake via ABC system (periplasm), EC 3.6.3.21
   ATP [cytosol] + L-Cysteine [periplasm] + H2O [cytosol] -> ADP [cytosol] + L-Cysteine [cytosol] + H+ [cytosol] + Phosphate [cytosol]
   Genes: k141_34_231

146. L-cysteine export via facilitated transport
   L-Cysteine [cytosol] -> L-Cysteine [periplasm]
   Genes: k141_40_208

147. D-arabinose transport via ABC system (periplasm)
   D Arabinose [periplasm] + ATP [cytosol] + H2O [cytosol] -> ADP [cytosol] + D Arabinose [cytosol] + H+ [cytosol] + Phosphate [cytosol]
   Genes: k141_23_147

148. D-arabinose transport via proton antiport (periplasm)
   D Arabinose [cytosol] + H+ [periplasm] -> D Arabinose [periplasm] + H+ [cytosol]
   Genes: k141_47_537

149. D-arabinose transport via proton symport (periplasm)
   D Arabinose [periplasm] + H+ [periplasm] -> D Arabinose [cytosol] + H+ [cytosol]
   Genes: k141_47_205 or k141_48_19

150. Iron (II) transport via ABC system (GTP) (periplasm)
   Fe2+ [periplasm] + GTP [cytosol] + H2O [cytosol] -> Fe2+ [cytosol] + GDP [cytosol] + H+ [cytosol] + Phosphate [cytosol]
   Genes: k141_37_44

151. Iron(II) transport out via antiport (periplasm)
   Fe2+ [cytosol] + H+ [periplasm] + Potassium [periplasm] -> Fe2+ [periplasm] + H+ [cytosol] + Potassium [cytosol]
   Genes: k141_40_241 or k141_47_71 or (k141_14_123 and k141_40_241) or (k141_14_123 and k141_47_71)

152. Formate transport via proton symport (uptake only, periplasm)
   Formate [periplasm] + H+ [periplasm] -> Formate [cytosol] + H+ [cytosol]
   Genes: k141_40_169

153. Formate transport via diffusion (cytoplasm to periplasm)
   Formate [cytosol] -> Formate [periplasm]
   Genes: k141_40_169

154. Glycine betaine transport via ABC system (periplasm)
   ATP [cytosol] + Glycine betaine [periplasm] + H2O [cytosol] -> ADP [cytosol] + Glycine betaine [cytosol] + H+ [cytosol] + Phosphate [cytosol]
   Genes: k141_18_19 or k141_34_162 or k141_37_34

155. Glycine betaine transport via proton antiport (periplasm)
   Glycine betaine [cytosol] + H+ [periplasm] -> Glycine betaine [periplasm] + H+ [cytosol]

156. Glycine transport in via sodium symport (periplasm)
   Glycine [periplasm] + Sodium [periplasm] -> Glycine [cytosol] + Sodium [cytosol]
   Genes: k141_47_233

157. Glycine transport via facillitated diffusion
   Glycine [cytosol] <-> Glycine [periplasm]

158. Melibiose transport in via symport (periplasm)
   H+ [periplasm] + Melibiose [periplasm] -> H+ [cytosol] + Melibiose [cytosol]

159. Melibiose transport in via antiport (periplasm)
   H+ [periplasm] + Melibiose [cytosol] -> H+ [cytosol] + Melibiose [periplasm]
   Genes: k141_47_537

Genes: k141_34_81, k141_23_155, k141_37_61, k141_37_62, k141_54_31, k141_47_492, k141_18_19, k141_53_179, k141_47_233, k141_23_147, k141_47_205, k141_48_19, k141_47_537, k141_37_34, k141_47_545, k141_23_219, k141_27_214, k141_40_241, k141_47_71, k141_14_123, k141_34_162, k141_40_202, k141_4_12, k141_4_13, k141_47_93, k141_53_142, k141_53_202, k141_23_72, k141_34_231, k141_40_208, k141_27_173, k141_53_73, k141_37_44, k141_40_169, k141_37_60, k141_34_63, k141_47_197, k141_47_198, k141_47_199, k141_37_47, k141_53_119, k141_34_26, k141_34_205, k141_33_31, k141_48_14, k141_47_355, k141_40_46, k141_23_151